One subsystem of AGORA2 Salmonella enterica subsp enterica serovar Enteritidis str 58 6482, a genome-scale metabolic model of Salmonella enterica subsp enterica serovar Enteritidis str 58 6482, version 2.01: 3 reactions and 2 genes.

- NADH + 2 Nitric oxide + 2 O2 => H+ + NAD+ + 2 Nitrate in the cytosol. nitric oxide dioxygenase (EC 1.14.12.17), encoded by 1116476.3.2952_88.peg.
- NADPH + 2 Nitric oxide + 2 O2 => H+ + NADP+ + 2 Nitrate in the cytosol. nitric oxide dioxygenase (EC 1.14.12.17), encoded by 1116476.3.2952_88.peg.
- H2O + 2 H+ + (-)-Ureidoglycolate => CO2 + glyoxylate + 2 Ammonium in the cytosol. Ureidoglycolate hydrolase (EC 3.5.3.19), encoded by SEEE6482_RS44855.

Genes: 1116476.3.2952_88.peg, SEEE6482_RS44855

Subsystem: Nitrogen metabolism